KBase model GCF_000240075.2: Glycine, serine and threonine metabolism
Organism: Flavobacterium columnare ATCC 49512
15 reactions and 18 genes.
The model file names no subsystems; reactions are grouped by the subsystem or pathway that their identifiers have in BiGG, VMH, KEGG or MetaCyc, so a group may be only a fragment of its pathway.

reaction | equation | compartment | EC | gene rule | PMID
rxn00337_c0: ATP:L-aspartate 4-phosphotransferase | ATP + L-Aspartate <-> ADP + 4-Phospho-L-aspartate | cytosol | 2.7.2.4 | FCOL_RS04470 and FCOL_RS04130 | -
rxn01643_c0: L-Aspartate-4-semialdehyde:NADP+ oxidoreductase (phosphorylating) | NADPH + H+ + 4-Phospho-L-aspartate -> NADP + Phosphate + L-Aspartate4-semialdehyde | cytosol | 1.2.1.11 | FCOL_RS01340 | -
rxn01301_c0: L-Homoserine:NAD+ oxidoreductase | NAD + L-Homoserine <-> NADH + H+ + L-Aspartate4-semialdehyde | cytosol | 1.1.1.3 | FCOL_RS04130 | -
rxn01302_c0: L-Homoserine:NADP+ oxidoreductase | NADP + L-Homoserine <-> NADPH + H+ + L-Aspartate4-semialdehyde | cytosol | 1.1.1.3 | FCOL_RS04130 | -
rxn01101_c0: 3-Phospho-D-glycerate:NAD+ 2-oxidoreductase | NAD + 3-Phosphoglycerate <-> NADH + H+ + 3-Phosphonooxypyruvate | cytosol | 1.1.1.95 | FCOL_RS01550 and FCOL_RS09850 and FCOL_RS11880 | -
rxn02914_c0: 3-Phosphoserine:2-oxoglutarate aminotransferase | 2-Oxoglutarate + phosphoserine <-> L-Glutamate + 3-Phosphonooxypyruvate | cytosol | 2.6.1.52 | FCOL_RS01555 | -
rxn00742_c0: L-cystathionine cysteine-lyase (deaminating; 2-oxobutanoate-forming) | H2O + Cystathionine -> NH3 + L-Cysteine + 2-Oxobutyrate | cytosol | 4.4.1.1 | FCOL_RS13435 | -
rxn00274_c0: Acetyl-CoA:glycine C-acetyltransferase | Acetyl-CoA + Glycine <-> CoA + L-2-Amino-acetoacetate | cytosol | 2.3.1.29 | FCOL_RS09395 and FCOL_RS00600 | -
rxn01068_c0: L-Threonine:NAD+ oxidoreductase | NADH + H+ + L-2-Amino-acetoacetate -> NAD + L-Threonine | cytosol | 1.1.1.103 | - | -
rxn00165_c0: L-serine ammonia-lyase | L-Serine <-> NH3 + Pyruvate | cytosol | 4.2.1.13, 4.3.1.17, 4.3.1.19 | FCOL_RS01005 | -
rxn06493_c0: dihydrolipoylprotein:NAD+ oxidoreductase | NAD + Dihydrolipolprotein <-> NADH + H+ + Lipoylprotein | cytosol | 1.8.1.4 | FCOL_RS00940 or (FCOL_RS10655 and FCOL_RS11725) or FCOL_RS10655 | -
rxn06377_c0: glycine:lipoylprotein oxidoreductase (decarboxylating and acceptor-aminomethylating) | Glycine + H+ + Lipoylprotein -> CO2 + S-Aminomethyldihydrolipoylprotein | cytosol | 1.4.4.2 | FCOL_RS11725 | -
rxn06600_c0: S-aminomethyldihydrolipoylprotein:(6S)-tetrahydrofolate aminomethyltransferase (ammonia-forming) | Tetrahydrofolate + S-Aminomethyldihydrolipoylprotein -> NH3 + 5-10-Methylenetetrahydrofolate + Dihydrolipolprotein | cytosol | 2.1.2.10 | FCOL_RS10655 and FCOL_RS00815 | -
rxn00692_c0: 5,10-Methylenetetrahydrofolate:glycine hydroxymethyltransferase | H2O + Glycine + 5-10-Methylenetetrahydrofolate <-> L-Serine + Tetrahydrofolate | cytosol | 2.1.2.1 | FCOL_RS05880 | -
rxn01964_c0: L-serine hydro-lyase [adding 1-C-(indol-3-yl)glycerol 3-phosphate; L-tryptophan and glyceraldehyde-3-phosphate-forming] | L-Serine + Indoleglycerol phosphate -> H2O + L-Tryptophan + Glyceraldehyde3-phosphate | cytosol | 4.2.1.20 | FCOL_RS01070 and FCOL_RS01065 | -